Organism: Bos taurus
Category: Metabolic

Description:
A triglyceride (TG, triacylglycerol, TAG, or triacylglyceride) is an ester derived from glycerol and three fatty acids. Triglycerides are the main constituents of body fat in humans and other animals, as well as vegetable fat. They are also present in the blood to enable the bidirectional transference of adipose fat and blood glucose from the liver, and are a major component of human skin oils (Wikipedia). De novo biosynthesis of triglycerides is also known as the phosphatidic acid pathway, and it is mainly associated with the liver and adipose tissue. All membrane-localized enzymes are coloured dark green in the image. First, dihydroxyacetone phosphate (or glycerone phosphate) from glycolysis is used by the cytosolic enzyme glycerol-3-phosphate dehydrogenase [NAD(+)] to synthesize sn-glycerol 3-phosphate. Second, the mitochondrial outer membrane enzyme glycerol-3-phosphate acyltransferase esterifies an acyl-group to the sn-1 position of sn-glycerol 3-phosphate to form 1-acyl-sn-glycerol 3-phosphate (lysophosphatidic acid or LPA). The next three steps are localized to the endoplasmic reticulum membrane. The enzyme 1-acyl-sn-glycerol-3-phosphate acyltransferase converts LPA into phosphatidic acid (1,2-diacyl-sn-glycerol 3-phosphate) by esterifying an acyl-group to the sn-2 position of the glycerol backbone. Next, magnesium-dependent phosphatidate phosphatase catalyzes the conversion of phosphatidic acid into diacylglycerol. Last, the enzyme diacylglycerol O-acyltransferase synthesizes triacylglycerol from diacylglycerol and a fatty acyl-CoA.

Proteins:
Glycerol-3-phosphate dehydrogenase [NAD(+)], cytoplasmic (GPD1, Q5EA88); Dihydroxyacetone phosphate acyltransferase (GNPAT, A4IF87); Lipin 1 (LPIN1, E1BPE8); Diacylglycerol O-acyltransferase 1 (DGAT1, Q8MK44); 1-acyl-sn-glycerol-3-phosphate acyltransferase alpha (AGPAT1, Q95JH2)

Metabolites:
Coenzyme A; DG(8:0/17:0/0:0); Dihydroxyacetone phosphate; Glycerol 3-phosphate; Heptadecanoyl-CoA; Hydrogen Ion; Isoheptadecanoyl-CoA; LPA(8:0/0:0); NAD; NADH; Octanoyl-CoA; PA(8:0/17:0); Phosphate; TG(8:0/17:0/i-17:0); Water

Reactions:
1. NADH + Dihydroxyacetone phosphate + Hydrogen Ion => NAD + Glycerol 3-phosphate; catalysed by Glycerol-3-phosphate dehydrogenase [NAD(+)], cytoplasmic (GPD1)
2. Octanoyl-CoA + Glycerol 3-phosphate => Coenzyme A + LPA(8:0/0:0); catalysed by Dihydroxyacetone phosphate acyltransferase (GNPAT)
3. Transport: LPA(8:0/0:0) [Mitochondrial Outer Membrane] => LPA(8:0/0:0) [Endoplasmic Reticulum Membrane]
4. LPA(8:0/0:0) + Heptadecanoyl-CoA => Coenzyme A + PA(8:0/17:0); catalysed by 1-acyl-sn-glycerol-3-phosphate acyltransferase alpha (AGPAT1)
5. Water + PA(8:0/17:0) => Phosphate + DG(8:0/17:0/0:0); catalysed by Lipin 1 (LPIN1)
6. Isoheptadecanoyl-CoA + DG(8:0/17:0/0:0) => Coenzyme A + TG(8:0/17:0/i-17:0); catalysed by Diacylglycerol O-acyltransferase 1 (DGAT1)

Linked pathways:
Glycolysis via Dihydroxyacetone phosphate

Pathway: De Novo Triacylglycerol Biosynthesis TG(8:0/17:0/i-17:0) (SMP0110161, PW111204)